Pentose and glucuronate interconversions - Listeria monocytogenes WSLC1042 (serotype 4b)
KEGG pathway lmox00040
Organism: Listeria monocytogenes WSLC1042 (serotype 4b) (Prokaryotes > Bacteria > Bacilli > Listeria)
Projected from a reference pathway through KEGG orthologs, so not all of it need apply to this organism.
Class: Metabolism > Carbohydrate metabolism

## Reactions
- Xylitol <=> D-Xylulose. Xylitol + NAD+ <=> D-Xylulose + NADH + H+ (R01896, EC 1.1.1.14). Catalysed by L-iditol 2-dehydrogenase: AX24_15445, AX24_11375, AX24_11380.
- D-Glucose 1-phosphate => UDP-glucose. UTP + D-Glucose 1-phosphate <=> Diphosphate + UDP-glucose (R00289, EC 2.7.7.9). Catalysed by UTP--glucose-1-phosphate uridylyltransferase: AX24_02815.
- L-Xylulose <=> L-Xylulose 1-phosphate. ATP + L-Xylulose <=> ADP + L-Xylulose 1-phosphate (R01902, EC 2.7.1.5). Catalysed by rhamnulokinase: AX24_12445.
- L-Xylulose 1-phosphate <=> Glycerone phosphate + Glycolaldehyde (R01785, EC 4.1.2.19). Catalysed by rhamnulose-1-phosphate aldolase: AX24_12435.
- D-Ribulose 5-phosphate <=> D-Xylulose 5-phosphate (R01529, EC 5.1.3.1). Catalysed by ribulose-phosphate 3-epimerase: AX24_15410, AX24_15440, AX24_11350, AX24_11360, AX24_06855.
- D-Ribitol 5-phosphate <=> D-Ribulose 5-phosphate. D-Ribitol 5-phosphate + NADP+ <=> D-Ribulose 5-phosphate + NADPH + H+ (R01525, EC 1.1.1.405). Catalysed by ribitol-5-phosphate 2-dehydrogenase (NADP+): AX24_02825.
- D-Ribulose 1-phosphate <=> Glycerone phosphate + Glycolaldehyde (R12696, EC 4.1.2.17). Catalysed by L-fuculose-phosphate aldolase: AX24_08325.
- D-Ribitol 5-phosphate <=> CDP-ribitol. CTP + D-Ribitol 5-phosphate <=> Diphosphate + CDP-ribitol (R02921, EC 2.7.7.40). Catalysed by D-ribitol-5-phosphate cytidylyltransferase: AX24_02820.
